BH (cumbof/muODE): genome-scale metabolic model of an organism or community that the file does not name
File BH.xml.gz in the GitHub repository cumbof/muODE.
gapseq version: 2.1.0; Sequence DB version: 1.5 (Bacteria, 2026-05-29)

The model has 1857 reactions, 1579 metabolites and 593 genes. Metabolites by compartment: cytosol 1405, extracellular space 164, periplasm 10.

Subsystems (reactions, genes):
- Reactions with no subsystem: 393, 120
- Exchange and demand reactions: 160, 0
- palmitate biosynthesis II (type II fatty acid synthase): 114, 7
- stearate biosynthesis II (bacteria and plants): 114, 7
- PWY-8279: 106, 6
- stearate biosynthesis IV: 100, 6
- mycolate biosynthesis: 84, 7
- anteiso-branched-chain fatty acid biosynthesis: 83, 10
- odd iso-branched-chain fatty acid biosynthesis: 83, 10
- even iso-branched-chain fatty acid biosynthesis: 83, 10
- fatty acid elongation -- saturated: 81, 4
- palmitoleate biosynthesis I (from (5Z)-dodec-5-enoate): 81, 7
- heterolactic fermentation: 80, 21
- (5Z)-dodecenoate biosynthesis II: 80, 5
- glycolysis III (from glucose): 77, 17
- streptorubin B biosynthesis: 77, 4
- 8-amino-7-oxononanoate biosynthesis I: 75, 4
- gondoate biosynthesis (anaerobic): 75, 4
- oleate biosynthesis IV (anaerobic): 75, 4
- (5Z)-dodecenoate biosynthesis I: 75, 4
- cis-vaccenate biosynthesis: 71, 7
- 1,3-propanediol biosynthesis (engineered): 63, 11
- BIFIDOSHUNT2: 60, 12
- Bifidobacterium shunt: 59, 12
- glycogen degradation I: 58, 11
- octane oxidation: 58, 5
- 8-amino-7-oxononanoate biosynthesis IV: 58, 2
- glycogen degradation II: 57, 6
- glucose and glucose-1-phosphate degradation: 48, 3
- sucrose degradation III (sucrose invertase): 47, 7
- L-tryptophan degradation V (side chain pathway): 47, 6
- glycolysis I (from glucose 6-phosphate): 44, 17
- ethanol degradation II: 44, 6
- 6-gingerol analog biosynthesis (engineered): 44, 2
- PWY-8427: 44, 1
- aromatic biogenic amine degradation (bacteria): 42, 6
- GDP-glucose biosynthesis: 42, 3
- trehalose degradation IV: 41, 2
- glycolysis II (from fructose 6-phosphate): 40, 16
- palmitate biosynthesis I (type I fatty acid synthase): 40, 8
- pyruvate fermentation to isobutanol (engineered): 39, 10
- trehalose degradation I (low osmolarity): 39, 4
- glycolysis IV (plant cytosol): 37, 19
- trehalose degradation II (cytosolic): 37, 1
- long chain fatty acid ester synthesis (engineered): 35, 3
- pyrimidine deoxyribonucleotides de novo biosynthesis II: 35, 5
- long-chain fatty acid activation: 33, 0
- wax esters biosynthesis II: 33, 0
- fatty acid salvage: 33, 0
- oleate beta-oxidation: 33, 0
- pyrimidine deoxyribonucleotides de novo biosynthesis I: 32, 9
- Entner-Doudoroff pathway III (semi-phosphorylative): 31, 15
- pyrimidine deoxyribonucleotides de novo biosynthesis III: 30, 8
- 3-methylbutanol biosynthesis (engineered): 28, 8
- butanol and isobutanol biosynthesis (engineered): 27, 11
- methylglyoxal degradation III: 27, 7
- L-isoleucine biosynthesis I (from threonine): 24, 10
- hypotaurine degradation: 24, 5
- L-valine degradation II: 24, 6
- acetylene degradation: 23, 11
- ethanolamine utilization: 23, 11
- limonene degradation IV (anaerobic): 23, 4
- (S)-propane-1,2-diol degradation: 23, 13
- formaldehyde assimilation II (assimilatory RuMP Cycle): 23, 9
- L-isoleucine biosynthesis III: 22, 11
- pyruvate fermentation to ethanol I: 22, 6
- L-valine biosynthesis: 21, 8
- gluconeogenesis I: 21, 17
- pyruvate fermentation to ethanol III: 21, 5
- FOLATE-SYN-GS1: 21, 7
- tRNA charging: 21, 21
- pyruvate fermentation to ethanol II: 20, 7
- pyrimidine deoxyribonucleotides biosynthesis from CTP: 20, 10
- ethanol degradation I: 20, 4
- guanosine ribonucleotides de novo biosynthesis: 19, 4
- methylaspartate cycle: 19, 6
- L-tyrosine degradation V (Stickland reaction): 19, 12
- phenylethylamine degradation I: 19, 3
- TYR-DEG-4HPAC: 19, 2
- reductive TCA cycle I: 18, 6
- L-phenylalanine degradation VI (Stickland reaction): 18, 12
- L-tryptophan degradation VI (via tryptamine): 18, 2
- L-isoleucine biosynthesis II: 17, 10
- poly(glycerol phosphate) wall teichoic acid biosynthesis: 17, 8
- pyrimidine deoxyribonucleotides dephosphorylation: 17, 1
- UTP and CTP de novo biosynthesis: 17, 5
- pyrimidine deoxyribonucleotide phosphorylation: 17, 3
- TCA cycle I (prokaryotic): 17, 6
- L-methionine biosynthesis I: 17, 3
- PWY-8440: 17, 8
- EXC-STARCH-N27: 16, 9
- ppGpp biosynthesis: 16, 3
- adenosine deoxyribonucleotides de novo biosynthesis II: 16, 2
- guanosine deoxyribonucleotides de novo biosynthesis II: 16, 2
- adenine and adenosine salvage III: 16, 3
- TCA cycle V (2-oxoglutarate synthase): 16, 4
- PWY-8017-2: 16, 12
- L-tryptophan degradation IV (via indole-3-lactate): 16, 12
- purine ribonucleosides degradation: 16, 3
- L-isoleucine biosynthesis IV: 15, 8
- alpha-tomatine degradation: 15, 1
- tunicamycin biosynthesis: 15, 1
- CMP phosphorylation: 15, 3
- purine deoxyribonucleosides salvage: 15, 2
- adenine and adenosine salvage I: 15, 2
- guanine and guanosine salvage II: 15, 4
- TCA cycle IV (2-oxoglutarate decarboxylase): 15, 3
- TCA cycle VII (acetate-producers): 15, 3
- guanine and guanosine salvage: 14, 3
- purine nucleobases degradation II (anaerobic): 14, 18
- PEPTIDOGLYCANSYN-PWY2: 14, 12
- partial TCA cycle (obligate autotrophs): 14, 2
- TCA cycle VI (Helicobacter): 14, 2
- D-galactose degradation I (Leloir pathway): 14, 6
- starch biosynthesis: 14, 10
- methylerythritol phosphate pathway I: 14, 8
- methylerythritol phosphate pathway II: 14, 8
- gallate degradation III (anaerobic): 13, 11
- L-tyrosine degradation IV (to 4-methylphenol): 13, 13
- Calvin-Benson-Bassham cycle: 13, 9
- N10-formyl-tetrahydrofolate biosynthesis: 13, 8
- inosine 5'-phosphate degradation: 13, 2
- xanthine and xanthosine salvage: 13, 3
- adenine and adenosine salvage V: 13, 1
- purine deoxyribonucleosides degradation I: 13, 1
- adenosine nucleotides degradation II: 13, 1
- fatty acid biosynthesis initiation I: 13, 6
- guanosine deoxyribonucleotides de novo biosynthesis I: 12, 1
- adenosine deoxyribonucleotides de novo biosynthesis: 12, 1
- 4-aminobutanoate degradation V: 12, 7
- UDP-N-acetylmuramoyl-pentapeptide biosynthesis II (lysine-containing): 12, 10
- L-phenylalanine degradation II (anaerobic): 12, 12
- L-tyrosine degradation II: 12, 11
- 4-hydroxyphenylpyruvate biosynthesis: 12, 11
- L-tyrosine degradation I: 12, 11
- L-tyrosine biosynthesis I: 12, 11
- sucrose degradation II (sucrose synthase): 12, 4
- sucrose degradation IV (sucrose phosphorylase): 12, 4
- muropeptide degradation: 12, 1
- LWP-GS: 12, 11
- pyruvate decarboxylation to acetyl CoA: 11, 6
- NAD phosphorylation and dephosphorylation: 11, 2
- L-phenylalanine biosynthesis I: 11, 11
- reductive TCA cycle II: 11, 7
- UMP biosynthesis II: 11, 9
- pyruvate fermentation to butanol I: 11, 8
- uracil degradation I (reductive): 11, 4
- thymine degradation: 11, 4
- succinate fermentation to butanoate: 11, 4
- L-leucine biosynthesis: 11, 6
- D-galacturonate degradation I: 11, 10
- L-histidine biosynthesis: 11, 11
- mandelate degradation I: 11, 2
- 2,5-xylenol and 3,5-xylenol degradation: 11, 6
- guanosine nucleotides degradation III: 11, 1
- salinosporamide A biosynthesis: 11, 1
- fluoroacetate and fluorothreonine biosynthesis: 11, 1
- pyruvate fermentation to (R)-acetoin I: 10, 4
- glycine cleavage: 10, 6
- reductive glycine pathway of autotrophic CO2 fixation: 10, 6
- L-glutamate degradation V (via hydroxyglutarate): 10, 4
- L-glutamate degradation XI (reductive Stickland reaction): 10, 4
- L-arginine biosynthesis II (acetyl cycle): 10, 11
- UDP-N-acetylmuramoyl-pentapeptide biosynthesis I (meso-diaminopimelate containing): 10, 10
- TCA cycle VIII (Chlamydia): 10, 15
- 6-hydroxymethyl-dihydropterin diphosphate biosynthesis I: 10, 2
- formaldehyde assimilation I (serine pathway): 10, 16
- tetrahydrofolate biosynthesis: 10, 4
- glycogen biosynthesis I (from ADP-D-Glucose): 10, 9
- dTDP-L-rhamnose biosynthesis: 10, 5
- glycogen biosynthesis III (from alpha-maltose 1-phosphate): 10, 8
- m-cresol degradation: 10, 5
- BAI-PWY: 10, 4
- di-trans,poly-cis-undecaprenyl phosphate biosynthesis: 10, 2
- reductive acetyl coenzyme A pathway I (homoacetogenic bacteria): 9, 11
- L-threonine degradation I: 9, 11
- L-proline biosynthesis I: 9, 4
- L-arginine biosynthesis I (via L-ornithine): 9, 11
- indole-3-acetate biosynthesis VI (bacteria): 9, 11
- folate transformations I: 9, 9
- 1,3-dimethylbenzene degradation to 3-methylbenzoate: 9, 5
- 1,4-dimethylbenzene degradation to 4-methylbenzoate: 9, 5
- LNT-DEGRADATION: 9, 4
- pyruvate fermentation to (S)-acetoin: 8, 4
- ammonia assimilation cycle III: 8, 9
- L-arginine biosynthesis III (via N-acetyl-L-citrulline): 8, 10
- L-glutamate degradation II: 8, 12
- L-lysine biosynthesis I: 8, 9
- L-lysine biosynthesis III: 8, 6
- L-lysine biosynthesis VI: 8, 8
- PWY-8187: 8, 2
- UMP biosynthesis I: 8, 8
- UMP biosynthesis III: 8, 9
- UDP-N-acetylmuramoyl-pentapeptide biosynthesis III (meso-diaminopimelate containing): 8, 7
- TRPSYN-PWY2: 8, 7
- pentose phosphate pathway (non-oxidative branch) II: 8, 10
- glucosylglycerol biosynthesis: 8, 6
- 3-chlorotoluene degradation II: 8, 5
- toluene degradation to benzoate: 8, 5
- glucose degradation (oxidative): 8, 1
- 4-coumarate degradation (anaerobic): 8, 2
- 4-coumarate degradation (aerobic): 8, 2
- trans-caffeate degradation (aerobic): 8, 2
- pyruvate fermentation to (R)-acetoin II: 7, 3
- poly(ribitol phosphate) wall teichoic acid biosynthesis I (B. subtilis): 7, 7
- poly(ribitol phosphate) wall teichoic acid biosynthesis II (S. aureus): 7, 7
- poly(3-O-beta-D-glucopyranosyl-N-acetylgalactosamine 1-phosphate) wall teichoic acid biosynthesis: 7, 7
- 2-oxoisovalerate decarboxylation to isobutanoyl-CoA: 7, 5
- 2-oxoglutarate decarboxylation to succinyl-CoA: 7, 5
- (S)-lactate fermentation to propanoate, acetate and hydrogen: 7, 13
- L-aspartate degradation I: 7, 11
- L-aspartate biosynthesis: 7, 11
- sulfolactate degradation III: 7, 11
- (R)-cysteate degradation: 7, 11
- 6-hydroxymethyl-dihydropterin diphosphate biosynthesis IV (Plasmodium): 7, 2
- L-lysine biosynthesis II: 7, 6
- L-lysine degradation V: 7, 15
- THRBIOSYN-GS: 7, 5
- L-ornithine degradation II (Stickland reaction): 7, 3
- L-tryptophan biosynthesis: 7, 7
- photorespiration II: 7, 18
- UDP-N-acetyl-D-glucosamine biosynthesis I: 7, 3
- L-cysteine degradation II: 7, 2
- S-(6-hydroxy-4-methylhexan-4-yl)-L-cysteinylglycine degradation: 7, 2
- folate polyglutamylation: 7, 8
- D-fructuronate degradation: 7, 9
- L-leucine degradation I: 7, 6
- L-valine degradation I: 7, 4
- D-phenylglycine degradation: 7, 3
- glyoxylate cycle: 7, 1
- D-arabinose degradation I: 7, 13
- sorbitol biosynthesis II: 7, 2
- L-ascorbate biosynthesis VI (engineered pathway): 7, 1
- pyrimidine deoxyribonucleosides degradation: 7, 2
- cob(II)yrinate a,c-diamide biosynthesis II (late cobalt incorporation): 7, 3
- cob(II)yrinate a,c-diamide biosynthesis I (early cobalt insertion): 7, 4
- (aminomethyl)phosphonate degradation: 6, 2
- glyphosate degradation III: 6, 2
- tetrapyrrole biosynthesis I (from glutamate): 6, 8
- NAD salvage pathway I (PNC VI cycle): 6, 3
- NAD phosphorylation and transhydrogenation: 6, 1
- PWY-8148: 6, 1
- adenine and adenosine salvage II: 6, 3
- glycine betaine degradation I: 6, 5
- glycine betaine degradation III: 6, 5
- 2'-deoxy-alpha-D-ribose 1-phosphate degradation: 6, 4
- L-isoleucine biosynthesis V: 6, 2
- L-asparagine biosynthesis III (tRNA-dependent): 6, 2
- L-alanine degradation I: 6, 2
- ansatrienin biosynthesis: 6, 2
- PWY-8072: 6, 2
- L-cysteine biosynthesis I: 6, 6
- peptidoglycan recycling I: 6, 5
- ethylene glycol biosynthesis (engineered): 6, 8
- L-cysteine biosynthesis III (from L-homocysteine): 6, 2
- putrescine degradation I: 6, 5
- L-lysine degradation X: 6, 5
- L-lysine degradation I: 6, 5
- 4-deoxy-L-threo-hex-4-enopyranuronate degradation: 6, 9
- 3,6-anhydro-alpha-L-galactopyranose degradation: 6, 9
- biotin-carboxyl carrier protein assembly: 6, 5
- L-isoleucine degradation I: 6, 3
- L-leucine degradation IV (Stickland reaction): 6, 3
- pyruvate fermentation to butanol II (engineered): 6, 6
- N-acetylneuraminate and N-acetylmannosamine degradation II: 6, 3
- L-arginine degradation VI (arginase 2 pathway): 6, 1
- ethylene glycol degradation: 6, 2
- coumarins biosynthesis (engineered): 6, 1
- pyridoxal 5'-phosphate biosynthesis I: 6, 4
- thiamine salvage IV (yeast): 6, 3
- pinoresinol degradation: 6, 1
- acyl-[acyl-carrier protein] thioesterase pathway: 6, 3
- palmitoleate biosynthesis II (plants and bacteria): 6, 3
- bacterial bioluminescence: 6, 3
- mycobacterial sulfolipid biosynthesis: 6, 3
- bile acid 7alpha-dehydroxylation: 6, 4
- bile acid 7beta-dehydroxylation: 6, 4
- NAD salvage pathway II (PNC IV cycle): 5, 3
- adenosine ribonucleotides de novo biosynthesis: 5, 3
- urea cycle: 5, 6
- ARGDEGRAD-PWY2: 5, 2
- adenine salvage: 5, 2
- protocatechuate degradation I (meta-cleavage pathway): 5, 7
- L-glutamate biosynthesis I: 5, 6
- ammonia assimilation cycle II: 5, 8
- glutaminyl-tRNAgln biosynthesis via transamidation: 5, 2
- purine nucleobases degradation I (anaerobic): 5, 6
- erythro-tetrahydrobiopterin biosynthesis I: 5, 1
- preQ0 biosynthesis: 5, 1
- threo-tetrahydrobiopterin biosynthesis: 5, 1
- tetrahydromonapterin biosynthesis: 5, 1
- ARGSYN-SUCC-PWY: 5, 6
- L-arginine biosynthesis IV (archaebacteria): 5, 6
- vancomycin resistance II: 5, 2
- staphyloferrin A biosynthesis: 5, 2
- staphylopine biosynthesis: 5, 2
- PWY-8140: 5, 2
- L-cysteine biosynthesis VII (from S-sulfo-L-cysteine): 5, 4
- L-methionine degradation II: 5, 2
- 4-aminobutanoate degradation III: 5, 3
- erythritol biosynthesis I: 5, 6
- D-sorbitol degradation I: 5, 3
- chitin derivatives degradation: 5, 3
- GDP-mannose biosynthesis: 5, 2
- 1,5-anhydrofructose degradation: 5, 2
- formaldehyde oxidation I: 5, 2
- 1,2-propanediol biosynthesis from lactate (engineered): 5, 5
- streptomycin biosynthesis: 5, 2
- UDP-alpha-D-glucose biosynthesis I: 5, 2
- CDP-6-deoxy-D-gulose biosynthesis: 5, 2
- diethylphosphate degradation: 5, 1
- Entner-Doudoroff shunt: 5, 7
- sedoheptulose bisphosphate bypass: 5, 7
- 5-aminoimidazole ribonucleotide biosynthesis I: 5, 4
- inosine-5'-phosphate biosynthesis I: 5, 4
- pyruvate fermentation to butanoate: 5, 14
- PHLOROGLUCINOL-DEG-PWY: 5, 2
- phosphopantothenate biosynthesis I: 5, 3
- 4-nitrotoluene degradation I: 5, 4
- p-cymene degradation to p-cumate: 5, 4
- (-)-dehydrodiconiferyl alcohol degradation: 5, 4
- L-threonine degradation III (to methylglyoxal): 5, 4
- N-acetylneuraminate and N-acetylmannosamine degradation I: 5, 4
- 3-hydroxypropanoate cycle: 5, 5
- pyrimidine ribonucleosides degradation: 5, 2
- inulin degradation: 5, 1
- allantoin degradation to ureidoglycolate II (ammonia producing): 5, 3
- L-arginine degradation IX (arginine:pyruvate transaminase pathway): 5, 8
- cyclopropane fatty acid (CFA) biosynthesis: 5, 1
- peptidoglycan maturation (meso-diaminopimelate containing): 5, 5
- methyl ketone biosynthesis (engineered): 5, 1
- propanoyl-CoA degradation II: 5, 1
- crotonyl-CoA/ethylmalonyl-CoA/hydroxybutyryl-CoA cycle (engineered): 5, 1
- UTP and CTP dephosphorylation I: 4, 8
- S-adenosyl-L-methionine salvage I: 4, 2
- PWY-6151-GS: 4, 2
- pyruvate fermentation to acetate II: 4, 9
- L-carnitine degradation III: 4, 5
- methylgallate degradation: 4, 6
- L-serine degradation: 4, 1
- 2-aminoethylphosphonate degradation I: 4, 3
- L-threonine degradation IV: 4, 1
- L-lysine fermentation to acetate and butanoate: 4, 8
- lactate fermentation to acetate, CO2 and hydrogen (Desulfovibrionales): 4, 8
- L-aspartate degradation II (aerobic): 4, 4
- L-aspartate degradation III (anaerobic): 4, 4
- L-asparagine degradation I: 4, 1
- L-glutamine degradation I: 4, 1
- L-ornithine biosynthesis I: 4, 6
- mycolyl-arabinogalactan-peptidoglycan complex biosynthesis: 4, 2
- incomplete reductive TCA cycle: 4, 4
- UDP-N-acetyl-alpha-D-mannosaminouronate biosynthesis: 4, 2
- L-homoserine biosynthesis: 4, 4
- L-homocysteine biosynthesis: 4, 6
- S-methyl-5-thio-alpha-D-ribose 1-phosphate degradation III: 4, 6
- dimethyl sulfide biosynthesis from methionine: 4, 2
- N-acetylglucosamine degradation I: 4, 2
- sucrose biosynthesis III: 4, 1
- putrescine degradation IV: 4, 5
- putrescine degradation V: 4, 5
- galactitol degradation: 4, 5
- lactose and galactose degradation I: 4, 5
- N-acetyl-D-galactosamine degradation: 4, 5
- D-galactosamine and N-acetyl-D-galactosamine degradation: 4, 5
- 5-aminoimidazole ribonucleotide biosynthesis II: 4, 3
- IMPSYN-HIGH-HCO3: 4, 3
- bisabolene biosynthesis (engineered): 4, 1
- pyruvate fermentation to hexanol (engineered): 4, 2
- 4-hydroxymandelate degradation: 4, 2
- beta-D-glucuronide and D-glucuronate degradation: 4, 1
- pectin degradation II: 4, 1
- maltose degradation: 4, 1
- tetrahydrofolate biosynthesis II: 4, 3
- L-arabinose degradation I: 4, 2
- FUCDEGRA-NP: 4, 1
- L-lactaldehyde degradation (anaerobic): 4, 1
- L-rhamnose degradation I: 4, 2
- dTDP-N-acetylthomosamine biosynthesis: 4, 4
- kojibiose degradation: 4, 1
- 4-nitrophenol degradation I: 4, 1
- 4-hydroxyacetophenone degradation: 4, 1
- coenzyme A biosynthesis I (prokaryotic): 4, 2
- tetrahydromethanopterin biosynthesis: 4, 2
- 6-hydroxymethyl-dihydropterin diphosphate biosynthesis III (Chlamydia): 4, 1
- ISOBILE-BIOSYN: 4, 1
- pyruvate fermentation to acetoin III: 3, 3
- tetrapyrrole biosynthesis II (from glycine): 3, 3
- oleandomycin activation/inactivation: 3, 15
- UTP and CTP dephosphorylation II: 3, 7
- ATP biosynthesis: 3, 5
- carbon tetrachloride degradation II: 3, 7
- polyphosphate metabolism: 3, 1
- lactate biosynthesis (archaea): 3, 4
- reductive monocarboxylic acid cycle: 3, 3
- 2-deoxy-D-ribose degradation I: 3, 2
- acetate and ATP formation from acetyl-CoA I: 3, 7
- tetracenomycin C biosynthesis: 3, 3
- curacin A biosynthesis: 3, 3
- cis-genanyl-CoA degradation: 3, 0
- PWY-8328: 3, 0
- acetate conversion to acetyl-CoA: 3, 0
- L-alanine degradation II (to D-lactate): 3, 3
- L-glutamine biosynthesis I: 3, 3
- D-galactarate degradation II: 3, 5
- UDP-alpha-D-galactose biosynthesis: 3, 1
- Salmonella enterica serotype O:54 O antigen biosynthesis: 3, 1
- Escherichia coli serotype O:85/Salmonella enterica serotype O:17 O antigen biosynthesis: 3, 1
- Escherichia coli serotype O:1B/Salmonella enterica serotype O:42 O antigen biosynthesis: 3, 1
- ectoine biosynthesis: 3, 3
- norspermidine biosynthesis: 3, 3
- dipicolinate biosynthesis: 3, 4
- S-methyl-5-thio-alpha-D-ribose 1-phosphate degradation II: 3, 5
- 1,2-dichloroethane degradation: 3, 4
- D-xylose degradation IV: 3, 11
- sucrose degradation VII (sucrose 3-dehydrogenase): 3, 1
- sucrose degradation I (sucrose phosphotransferase): 3, 1
- CMP-legionaminate biosynthesis I: 3, 2
- urea degradation I: 3, 3
- pyruvate fermentation to propanoate II (acrylate pathway): 3, 2
- formate assimilation into 5,10-methylenetetrahydrofolate: 3, 3
- phosphate acquisition: 3, 1
- D-glucosaminate degradation: 3, 5
- pyrimidine ribonucleosides salvage III: 3, 2
- L-alanine biosynthesis I: 3, 2
- L-valine degradation III (oxidative Stickland reaction): 3, 2
- PWY-8184: 3, 2
- L-leucine degradation V (oxidative Stickland reaction): 3, 2
- mono-trans, poly-cis decaprenyl phosphate biosynthesis: 3, 1
- L-citrulline degradation: 3, 2
- L-threonine biosynthesis: 3, 1
- pentose phosphate pathway (non-oxidative branch): 3, 2
- trehalose biosynthesis IV: 3, 3
- D-arabinose degradation II: 3, 1
- xylitol degradation: 3, 9
- chorismate biosynthesis from 3-dehydroquinate: 3, 3
- L-lysine biosynthesis V: 3, 15
- thiamine diphosphate biosynthesis III (Staphylococcus): 3, 2
- fucose degradation: 3, 12
- dTDP-D-desosamine biosynthesis: 3, 2
- dTDP-4-O-demethyl-beta-L-noviose biosynthesis: 3, 2
- dTDP-N-acetylviosamine biosynthesis: 3, 2
- dTDP-L-daunosamine biosynthesis: 3, 2
- dTDP-sibirosamine biosynthesis: 3, 2
- allantoin degradation to ureidoglycolate I (urea producing): 3, 1
- amygdalin and prunasin degradation: 3, 1
- glycine betaine biosynthesis II (Gram-positive bacteria): 3, 2
- 1,4-dichlorobenzene degradation: 3, 1
- gamma-hexachlorocyclohexane degradation: 3, 1
- resorcinol degradation: 3, 1
- pentachlorophenol degradation: 3, 1
- 4-nitrophenol degradation II: 3, 1
- 4-sulfocatechol degradation: 3, 1
- 3,5-dichlorocatechol degradation: 3, 1
- 4-chlorocatechol degradation: 3, 1
- 3-chlorocatechol degradation I (ortho): 3, 1
- 4,5-dichlorocatechol degradation: 3, 1
- 3,4,6-trichlorocatechol degradation: 3, 1
- chlorosalicylate degradation: 3, 1
- 2,4,6-trichlorophenol degradation: 3, 1
- 3-chlorocatechol degradation II (ortho): 3, 1
- 2,4,5-trichlorophenoxyacetate degradation: 3, 1
- 4-aminophenol degradation: 3, 1
- gamma-resorcylate degradation II: 3, 1
- gamma-resorcylate degradation I: 3, 1
- L-arginine degradation VIII (arginine oxidase pathway): 3, 2
- siroheme biosynthesis: 3, 1
- factor 430 biosynthesis: 3, 1
- 4-amino-2-methyl-5-diphosphomethylpyrimidine biosynthesis: 3, 2
- adenosylcobinamide-GDP biosynthesis from cobyrinate a,c-diamide: 3, 2
- thiazole component of thiamine diphosphate biosynthesis II: 3, 3
- thiazole component of thiamine diphosphate biosynthesis I: 3, 3
- THIAZOLE-SYN-GS1: 3, 3
- vanillin and vanillate degradation I: 3, 1
- vanillin and vanillate degradation II: 3, 1
- thioredoxin pathway: 3, 2
- glyoxylate assimilation: 3, 4
- mupirocin biosynthesis: 3, 3
- glutathione-glutaredoxin redox reactions: 3, 0
- lipoate salvage II: 3, 2
- lipoate biosynthesis and incorporation II: 3, 2
- lipoate salvage I: 3, 2
- molybdopterin biosynthesis: 3, 3
- PPI-HYD: 2, 1
- glycolate and glyoxylate degradation I: 2, 3
- NA-F0F1ATPSYN: 2, 5
- PI-ABC-TRANS: 2, 7
- molybdenum cofactor biosynthesis: 2, 6
- arsenate detoxification I: 2, 7
- glutathione-peroxide redox reactions: 2, 2
- NAD salvage pathway III (to nicotinamide riboside): 2, 1
- L-glutamine degradation II: 2, 5
- guadinomine B biosynthesis: 2, 3
- L-methionine degradation I (to L-homocysteine): 2, 1
- S-adenosyl-L-methionine cycle II: 2, 1
- S-adenosyl-L-methionine biosynthesis: 2, 1
- NAD biosynthesis from 2-amino-3-carboxymuconate semialdehyde: 2, 1
- NAD de novo biosynthesis IV (anaerobic): 2, 1
- NAD de novo biosynthesis III: 2, 1
- NAD de novo biosynthesis I (from aspartate): 2, 1
- L-rhamnose degradation II: 2, 1
- L-lactaldehyde degradation (aerobic): 2, 1
- L-malate degradation II: 2, 4
- D-serine degradation: 2, 1
- 2-hydroxypenta-2,4-dienoate degradation: 2, 1
- triethylamine degradation: 2, 1
- sulfoacetaldehyde degradation IV: 2, 1
- acetate and ATP formation from acetyl-CoA II: 2, 1
- sulfoacetaldehyde degradation I: 2, 7
- sulfolactate degradation II: 2, 7
- L-glutamate biosynthesis II: 2, 5
- L-glutamate degradation X: 2, 5
- PWY-8189: 2, 2
- trans-4-hydroxy-L-proline degradation II: 2, 5
- L-arabinose degradation III: 2, 6
- D-galacturonate degradation II: 2, 4
- D-glucarate degradation II: 2, 4
- D-glucuronate degradation II: 2, 4
- D-xylose degradation V: 2, 6
- teichuronic acid biosynthesis (B. subtilis 168): 2, 3
- glycine degradation (Stickland reaction): 2, 1
- PWY-8086-GS: 2, 4
- adipate biosynthesis: 2, 2
- adipate degradation: 2, 2
- spermidine biosynthesis II: 2, 2
- PWY-6559-2: 2, 2
- grixazone biosynthesis: 2, 2
- L-methionine biosynthesis IV: 2, 2
- platensimycin biosynthesis: 2, 2
- cremeomycin biosynthesis: 2, 2
- L-asparagine biosynthesis I: 2, 2
- 4-aminobutanoate degradation I: 2, 3
- 4-hydroxyphenylacetate degradation: 2, 1
- nicotine degradation I (pyridine pathway): 2, 3
- 4-aminobutanoate degradation II: 2, 3
- glycine biosynthesis IV: 2, 0
- CDP-diacylglycerol biosynthesis I: 2, 1
- CDP-diacylglycerol biosynthesis III: 2, 1
- CDP-diacylglycerol biosynthesis II: 2, 1
- glycine biosynthesis I: 2, 4
- 4-hydroxy-2(1H)-quinolone biosynthesis: 2, 3
- glycerol degradation II: 2, 3
- GAPDHSYNEC-RXN-PWY: 2, 1
- D-galactonate degradation: 2, 4
- pyrimidine ribonucleosides salvage II: 2, 2
- mevalonate pathway II (archaea): 2, 0
- isoprene biosynthesis II (engineered): 2, 0
- mevalonate pathway I: 2, 0
- formaldehyde oxidation VII (THF pathway): 2, 1
- autoinducer AI-2 biosynthesis I: 2, 1
- autoinducer AI-2 biosynthesis II (Vibrio): 2, 1
- pyruvate fermentation to acetone: 2, 2
- pentose phosphate pathway (oxidative branch) I: 2, 1
- pentose phosphate pathway (partial): 2, 1
- alginate degradation: 2, 2
- 2-deoxy-D-glucose 6-phosphate degradation: 2, 2
- trehalose degradation VI (periplasmic): 2, 1
- tetrahydrofolate salvage from 5,10-methenyltetrahydrofolate: 2, 2
- trans, trans-farnesyl diphosphate biosynthesis: 2, 1
- 4-aminobenzoate biosynthesis: 2, 3
- L-tyrosine biosynthesis II: 2, 11
- L-phenylalanine biosynthesis II: 2, 11
- L-tyrosine biosynthesis III: 2, 11
- 3-dehydroquinate biosynthesis I: 2, 3
- propanoyl CoA degradation I: 2, 1
- fructose degradation: 2, 4
- pyrimidine deoxyribonucleosides salvage: 2, 1
- dTDP-D-forosamine biosynthesis: 2, 2
- dTDP-3-acetamido-alpha-D-fucose biosynthesis: 2, 2
- dTDP-D-olivose, dTDP-D-oliose and dTDP-D-mycarose biosynthesis: 2, 2
- dTDP-L-olivose biosynthesis: 2, 2
- dTDP-L-mycarose biosynthesis: 2, 2
- dTDP-L-megosamine biosynthesis: 2, 2
- dTDP-D-beta-fucofuranose biosynthesis: 2, 2
- dTDP-3-acetamido-3,6-dideoxy-alpha-D-glucose biosynthesis: 2, 2
- dTDP-6-deoxy-alpha-D-allose biosynthesis: 2, 2
- dTDP-alpha-D-mycaminose biosynthesis: 2, 2
- dTDP-beta-L-4-epi-vancosamine biosynthesis: 2, 2
- dTDP-beta-L-digitoxose biosynthesis: 2, 2
- dTDP-D-ravidosamine and dTDP-4-acetyl-D-ravidosamine biosynthesis: 2, 2
- glycerol degradation III: 2, 3
- glycine betaine biosynthesis I (Gram-negative bacteria): 2, 1
- choline degradation I: 2, 1
- nicotinate degradation III: 2, 2
- thiamine diphosphate biosynthesis II (Bacillus): 2, 1
- thiamine diphosphate biosynthesis I (E. coli): 2, 1
- L-proline degradation I: 2, 1
- hydroxymethylpyrimidine salvage: 2, 1
- cyclohexanol degradation: 2, 1
- iso-bile acids biosynthesis I: 2, 1
- bile acids 3-O-epimerization: 2, 1
- adenosylcobalamin biosynthesis from adenosylcobinamide-GDP I: 2, 1
- adeninyl adenosylcobamide biosynthesis from adenosylcobinamide-GDP: 2, 1
- 2-methyladeninyl adenosylcobamide biosynthesis from adenosylcobinamide-GDP: 2, 1
- 5-methoxy-6-methylbenzimidazolyl adenosylcobamide biosynthesis from adenosylcobinamide-GDP: 2, 1
- 5-methoxybenzimidazolyl adenosylcobamide biosynthesis from adenosylcobinamide-GDP: 2, 1
- 5-methylbenzimidazolyl adenosylcobamide biosynthesis from adenosylcobinamide-GDP: 2, 1
- 5-hydroxybenzimidazolyl adenosylcobamide biosynthesis from adenosylcobinamide-GDP: 2, 1
- benzimidazolyl adenosylcobamide biosynthesis from adenosylcobinamide-GDP: 2, 1
- L-serine biosynthesis I: 2, 1
- conversion of succinate to propanoate: 2, 3
- D-galactarate degradation I: 2, 3
- adenosylcobinamideGDP salvage from cobinamide II: 2, 1
- candicidin biosynthesis: 2, 1
- FD-NADH-OXIDO: 2, 1
- hydrogen production VI: 2, 6
- iso-bile acids biosynthesis II: 2, 1
- NADH repair (prokaryotes): 2, 1
- NADPH repair (prokaryotes): 2, 1
- [2Fe-2S] iron-sulfur cluster biosynthesis: 2, 2
- tRNA-uridine 2-thiolation and selenation (bacteria): 2, 2
- bis(guanylyl molybdopterin) cofactor sulfurylation: 2, 2
- cytidylyl molybdenum cofactor sulfurylation: 2, 2
- L-alanine biosynthesis III: 2, 2
- LDH-ETF-PWY: 2, 3
- dipyrromethane cofactor biosynthesis: 1, 1
- arsenate detoxification III (mycothiol): 1, 5
- arsenate detoxification II: 1, 5
- roxarsone degradation I: 1, 5
- PWY-8421: 1, 5
- PWY-8422: 1, 5
- PWY-8423: 1, 5
- PWY2B4Q-9: 1, 5
- methylglyoxal degradation VII: 1, 1
- L-glutamate degradation I: 1, 1
- ethene biosynthesis IV (engineered): 1, 1
- L-glutamate biosynthesis III: 1, 5
- 5-oxo-L-proline metabolism: 1, 2
- L-alanine biosynthesis II: 1, 1
- L-lyxonate degradation: 1, 4
- oxalate degradation IV: 1, 3
- UDP-alpha-D-glucuronate biosynthesis (from UDP-glucose): 1, 2
- glycine biosynthesis III: 1, 18
- CMP-N-acetylneuraminate biosynthesis II (bacteria): 1, 0
- UDP-N-acetyl-D-galactosamine biosynthesis I: 1, 1
- UDP-2,3-diacetamido-2,3-dideoxy-alpha-D-mannuronate biosynthesis: 1, 1
- UDP-N-acetyl-alpha-D-galactosaminuronate biosynthesis: 1, 1
- L-asparagine biosynthesis II: 1, 2
- PWY-8402: 1, 1
- PWY-8419: 1, 1
- formate oxidation to CO2: 1, 3
- oxalate degradation III: 1, 3
- oxalate degradation VI: 1, 3
- PWY4: 1, 0
- L-arginine degradation X (arginine monooxygenase pathway): 1, 1
- L-arginine degradation IV (arginine decarboxylase/agmatine deiminase pathway): 1, 1
- putrescine biosynthesis I: 1, 1
- putrescine biosynthesis II: 1, 1
- spermidine biosynthesis III: 1, 1
- arginine dependent acid resistance: 1, 1
- L-arginine degradation III (arginine decarboxylase/agmatinase pathway): 1, 1
- D-cycloserine biosynthesis: 1, 1
- L-homophenylalanine biosynthesis: 1, 11
- vancomycin resistance I: 1, 1
- PWY-8274: 1, 1
- N-methylpyrrolidone degradation: 1, 1
- nicotine degradation II (pyrrolidine pathway): 1, 1
- jadomycin biosynthesis: 1, 6
- glycerol degradation I: 1, 4
- L-cysteine degradation III: 1, 11
- PWY3: 1, 1
- PWY-8120: 1, 2
- pyruvate fermentation to propanoate I: 1, 3
- pyrimidine nucleobases salvage I: 1, 1
- glycerol degradation V: 1, 2
- cytidine-5'-diphosphate-glycerol biosynthesis: 1, 4
- L-glucose degradation: 1, 2
- D-tagatose degradation: 1, 1
- 4-oxopentanoate degradation: 1, 0
- AC-BUT-COATRANS: 1, 2
- L-proline degradation II (reductive Stickland reaction): 1, 1
- 4-methylphenol degradation to protocatechuate: 1, 2
- CMP-2-keto-3-deoxy-D-glycero-D-galacto-nononate biosynthesis: 1, 1
- PWY3O-1743: 1, 1
- acetoacetate degradation (to acetyl CoA): 1, 1
- aminopropanol phosphate biosynthesis II: 1, 2
- L-threonine degradation II: 1, 2
- UDP-beta-L-arabinose biosynthesis I (from UDP-alpha-D-xylose): 1, 1
- myo-inositol degradation I: 1, 2
- D-arabitol degradation: 1, 7
- D-xylose degradation I: 1, 7
- geranyl diphosphate biosynthesis: 1, 1
- taurine biosynthesis I: 1, 1
- L-glutamate degradation IX (via 4-aminobutanoate): 1, 1
- taurine degradation III: 1, 1
- chloramphenicol biosynthesis: 1, 2
- D-gluconate degradation: 1, 2
- L-idonate degradation: 1, 2
- beta-(1,4)-mannan degradation: 1, 1
- beta-1,4-D-mannosyl-N-acetyl-D-glucosamine degradation: 1, 1
- geranylgeranyl diphosphate biosynthesis: 1, 1
- ferulate degradation: 1, 1
- trans-cinnamoyl-CoA biosynthesis: 1, 1
- L-lysine degradation IV: 1, 1
- D-xylose degradation VI: 1, 2
- L-arabinose degradation V: 1, 2
- phenylethylamine degradation II: 1, 1
- styrene degradation: 1, 1
- phenylethanol degradation: 1, 1
- phenylacetate degradation II (anaerobic): 1, 1
- phenylacetate degradation I (aerobic): 1, 1
- trehalose degradation III: 1, 0
- catechol degradation to 2-hydroxypentadienoate II: 1, 1
- protocatechuate degradation III (para-cleavage pathway): 1, 1
- 4-amino-3-hydroxybenzoate degradation: 1, 1
- 2,3-dihydroxybenzoate degradation: 1, 1
- phenylmercury acetate degradation: 1, 1
- D-galactose degradation II: 1, 0
- (R,R)-butanediol biosynthesis: 1, 1
- (R,R)-butanediol degradation: 1, 1
- D-arabinose degradation IV: 1, 1
- quinate degradation II: 1, 1
- gallate biosynthesis: 1, 1
- quinate degradation I: 1, 1
- creatinine degradation II: 1, 2
- 8-amino-7-oxononanoate biosynthesis III: 1, 1
- biotin biosynthesis from 8-amino-7-oxononanoate I: 1, 1
- ethylene biosynthesis II (microbes): 1, 0
- indolmycin biosynthesis: 1, 0
- 2-aminoethylphosphonate degradation II: 1, 1
- 2-aminoethylphosphonate biosynthesis: 1, 1
- L-arginine degradation II (AST pathway): 1, 1
- trans-3-hydroxy-L-proline degradation: 1, 1
- nylon-6 oligomer degradation: 1, 1
- 4-aminobenzoate biosynthesis II: 1, 2
- benzoyl-CoA degradation III (anaerobic): 1, 1
- toluene degradation to benzoyl-CoA (anaerobic): 1, 1
- taurine degradation I: 1, 1
- L-lyxose degradation: 1, 1
- L-ascorbate degradation II (bacterial, aerobic): 1, 1
- L-ascorbate degradation I (bacterial, anaerobic): 1, 1
- aminopropanol phosphate biosynthesis I: 1, 2
- pyoverdine I biosynthesis: 1, 1
- rhizobactin 1021 biosynthesis: 1, 1
- ectoine degradation: 1, 1
- baumannoferrin biosynthesis: 1, 1
- sulfoacetaldehyde degradation II: 1, 1
- toxoflavin biosynthesis: 1, 1
- flavin biosynthesis I (bacteria and plants): 1, 1
- cyanate degradation: 1, 0
- cyanuric acid degradation II: 1, 0
- cyanuric acid degradation I: 1, 0
- uracil degradation III: 1, 0
- S-methyl-5-thio-alpha-D-ribose 1-phosphate degradation I: 1, 1
- putrescine degradation II: 1, 1
- bryostatin biosynthesis: 1, 2
- pederin biosynthesis: 1, 2
- PWY-8438: 1, 2
- mycobactin biosynthesis: 1, 2
- L-glutamate biosynthesis V: 1, 1
- isopropanol biosynthesis (engineered): 1, 1
- PWY-8275: 1, 1
- PYR-ACCOA-FROX: 1, 1
- L-selenocysteine biosynthesis I (bacteria): 1, 1
- queuosine biosynthesis: 1, 1
- queuosine biosynthesis II (queuine salvage): 1, 1
- queuosine biosynthesis III (queuosine salvage): 1, 1
- L-carnitine degradation I: 1, 1
- D-glucarate degradation I: 1, 2
- 2-deoxy-D-ribose degradation II: 1, 2
- 2-O-alpha-mannosyl-D-glycerate degradation: 1, 2
- creatinine degradation III: 1, 1
- malonate degradation I (biotin-independent): 1, 0
- pyruvate to cytochrome bo oxidase electron transfer: 1, 1
- pyruvate to cytochrome bd oxidase electron transfer: 1, 1
- acetoin degradation: 1, 2
- L-arginine degradation VII (arginase 3 pathway): 1, 1
- L-ornithine degradation I (L-proline biosynthesis): 1, 1
- L-proline biosynthesis II (from arginine): 1, 1
- L-malate degradation I: 1, 1
- taurine biosynthesis II: 1, 1
- (5R)-carbapenem carboxylate biosynthesis: 1, 1
- proline to cytochrome bo oxidase electron transfer: 1, 1
- phenazine-1-carboxylate biosynthesis: 1, 1
- diazepinomicin biosynthesis: 1, 1
- dimethylsulfoniopropanoate biosynthesis III (algae and phytoplankton): 1, 1
- ethylene biosynthesis III (microbes): 1, 1
- hydrogen production I: 1, 2
- acetate formation from acetyl-CoA (succinate): 1, 1
- 5'-deoxyadenosine degradation I: 1, 1
- 5'-deoxyadenosine degradation II: 1, 1
- choline degradation III: 1, 2
- 5,6-dimethylbenzimidazole biosynthesis II (anaerobic): 1, 1
- PWY-8095: 1, 1
- PWY-8096: 1, 1
- PWY-8097: 1, 1
- PWY-8431: 1, 0
- L-tryptophan degradation II (via pyruvate): 1, 0
- sulfoquinovose degradation I: 1, 1
- sulfoquinovose degradation III: 1, 1
- sulfoquinovose degradation V: 1, 1
- sulfoquinovose degradation VI: 1, 1
- NA-TRANSLOCATING-RNF: 1, 8
- dissimilatory sulfate reduction I (to hydrogen sufide)): 1, 2
- sulfur oxidation IV (intracellular sulfur): 1, 2
- reductive acetyl coenzyme A pathway II (autotrophic methanogens): 1, 5
- SKATOLE-PWY-GS: 1, 2

Biomass reaction Bacterial Gram-positive biomass reaction: 36.5027 H2O + 0.00443444 TPP + 41.3099 ATP + 0.00443444 NAD + 0.00443444 GSH + 0.00443444 NADP + 0.302882 L-Glutamate + 0.302882 L-Glutamine + 0.0434227 UTP + 0.00443444 FAD + 0.131708 L-Methionine + 0.00443444 S-Adenosyl-L-methionine + 0.00443444 CoA + 0.25153 L-Serine + 0.310489 L-Alanine + 0.065235 GTP + 0.172124 L-Aspartate + 0.475006 Glycine + 0.37563 L-Lysine + 0.172124 L-Asparagine + 0.00729445 Sulfate + 0.224427 L-Arginine + 0.0401912 CTP + 0.063239 L-Tryptophan + 0.204457 L-Phenylalanine + 0.128855 L-Tyrosine + 0.216819 L-Threonine + 0.0660919 L-Cysteine + 0.00443444 Tetrahydrofolate + 0.00443444 10-Formyltetrahydrofolate + 0.403208 L-Leucine + 0.0142772 dATP + 0.00443444 Putrescine + 0.0950963 L-Histidine + 0.357086 L-Valine + 0.00443444 5-Methyltetrahydrofolate + 0.186864 L-Proline + 0.0277901 dCTP + 0.0277901 dGTP + 0.0142772 TTP + 0.313818 L-Isoleucine + 0.00189232 Bactoprenyl diphosphate + 0.00729445 Co2+ + 0.00443444 Heme + 0.00729445 Mn2+ + 0.00729445 Zn2+ + 0.00443444 Spermidine + 0.00729445 fe3 + 0.00443444 Riboflavin + 0.00443444 ACP + 0.00729445 Ca2+ + 0.00729445 Cu2+ + 0.00729445 Fe2+ + 0.00729445 K+ + 0.00443444 Menaquinone 8 + 0.00729445 Mg + 0.00189232 glycerol teichoic acid (n=45), linked, unsubstituted + 0.00189232 glycerol teichoic acid (n=45), linked, glucose substituted + 0.00189232 glycerol teichoic acid (n=45), linked, D-ala substituted + 0.00189232 Stearoyllipoteichoic acid (n=24), linked, unsubstituted + 0.00189232 Isoheptadecanoyllipoteichoic acid (n=24), linked, unsubstituted + 0.00189232 Anteisoheptadecanoyllipoteichoic acid (n=24), linked, unsubstituted + 0.00729445 Cl- + 0.00443444 Pyridoxal phosphate + 0.00443444 2-Demethylmenaquinone 8 + 0.00443444 Calomide + 0.00443444 Siroheme + 0.00868943 Phosphatidylglycerol dioctadecanoyl + 0.00868943 Stearoylcardiolipin (B. subtilis) + 0.00868943 Diisoheptadecanoylphosphatidylglycerol + 0.00868943 Isoheptadecanoylcardiolipin (B. subtilis) + 0.00868943 Dianteisoheptadecanoylphosphatidylglycerol + 0.00868943 Anteisoheptadecanoylcardiolipin (B. subtilis) + 0.00868943 phosphatidylethanolamine dioctadecanoyl + 0.00868943 Dianteisoheptadecanoylphosphatidylethanolamine + 0.00868943 Diisoheptadecanoylphosphatidylethanolamine + 0.00189232 tcam + 0.00189232 Peptidoglycan polymer (n subunits) + 0.00189232 Stearoyllipoteichoic acid (n=24), linked, glucose substituted + 0.00189232 Isoheptadecanoyllipoteichoic acid (n=24), linked, glucose substituted + 0.00189232 Anteisoheptadecanoyllipoteichoic acid (n=24), linked, glucose substituted + 0.00189232 Stearoyllipoteichoic acid (n=24), linked, N-acetyl-D-glucosamine + 0.00189232 Isoheptadecanoyllipoteichoic acid (n=24), linked, N-acetyl-D-glucosamine + 0.00189232 Anteisoheptadecanoyllipoteichoic acid (n=24), linked, N-acetyl-D-glucosamine + 0.00189232 Stearoyllipoteichoic acid (n=24), linked, D-alanine substituted + 0.00189232 Isoheptadecanoyllipoteichoic acid (n=24), linked, D-alanine substituted + 0.00189232 Anteisoheptadecanoyllipoteichoic acid (n=24), linked, D-alanine substituted => 0.285899 PPi + 41.2497 Phosphate + 41.257 H+ + 41.257 ADP + 0.00443444 Dimethylbenzimidazole + 0.00756929 Peptidoglycan polymer (n-1 subunits) + 0.00443444 apo-ACP + 0.00443444 Cobinamide + Biomass